One subsystem of KBase model GCF_000318015.1, a genome-scale metabolic model of Bordetella bronchiseptica 253: 5 reactions and 6 genes.
The model file names no subsystems; reactions are grouped by the subsystem or pathway that their identifiers have in BiGG, VMH, KEGG or MetaCyc, so a group may be only a fragment of its pathway.

1. Tricarballylate oxidase
   Ubiquinone-8 + tricarballylate <-> cis-Aconitate + Ubiquinol-8  (cytosol)
   Genes: BN112_4805 and BN112_4804

2. Glycolate oxidase
   Glycolate + Ubiquinone-8 <-> Glyoxalate + Ubiquinol-8  (cytosol)
   Genes: BN112_1577 and BN112_1576 and BN112_1575

3. Glycolate oxidase
   Glycolate + Menaquinone 8 -> Glyoxalate + Menaquinol 8  (cytosol)
   Genes: BN112_1577 and BN112_1575 and BN112_1576

4. Glycolate oxidase
   Glycolate + 2-Demethylmenaquinone 8 -> Glyoxalate + 2-Demethylmenaquinol 8  (cytosol)
   Genes: BN112_1577 and BN112_1575 and BN112_1576

5. Amylomaltase (maltohexaose), EC 2.4.1.25
   Maltose + Maltohexaose <-> D-Glucose + Maltoheptaose  (cytosol)
   Genes: BN112_0669

Subsystem: Alternate Carbon Metabolism